Valine, leucine and isoleucine biosynthesis in Lactobacillus acidophilus (strain ATCC 700396 / NCK56 / N2 / NCFM)
Subsystem of Path2Models BMID000000141178, a genome-scale metabolic model of Lactobacillus acidophilus (strain ATCC 700396 / NCK56 / N2 / NCFM). It holds 7 reactions and 1 gene.
The model assigns no subsystems; reactions are grouped by the KEGG pathway of their KEGG reaction, so a group may be only a fragment of its pathway. Arrows are two-way because the pipeline did not curate directions.

reaction | equation | compartment | EC | gene rule | PMID
L-Valine:pyruvate aminotransferase | 3-methyl-2-oxobutanoate + L-alanine zwitterion <=> L-valine zwitterion + pyruvate | intracellular | 2.6.1.66 | LBA1341 | -
L-Valine:2-oxoglutarate aminotransferase | 3-methyl-2-oxobutanoate + L-glutamate <=> L-valine zwitterion + 2-oxoglutarate | intracellular | 2.6.1.42, 2.6.1.6 | LBA1341 | -
L-Isoleucine:2-oxoglutarate aminotransferase | 2-oxoglutarate + L-isoleucine zwitterion <=> (S)-3-methyl-2-oxovalerate + L-glutamate | intracellular | 2.6.1.42, 2.6.1.67 | LBA1341 | -
L-Isoleucine:NAD+ oxidoreductase(deaminating) | H2O + L-isoleucine zwitterion + NAD(+) <=> H(+) + NADH(2-) + NH4(+) + (S)-3-methyl-2-oxovalerate | intracellular | 1.4.1.9 | LBA1341 | -
L-leucine:NAD+ oxidoreductase (deaminating) | H(+) + NADH(2-) + NH4(+) + 4-methyl-2-oxopentanoate <=> L-leucine zwitterion + H2O + NAD(+) | intracellular | 1.4.1.9 | LBA1341 | -
L-Leucine:2-oxoglutarate aminotransferase | 4-methyl-2-oxopentanoate + L-glutamate <=> L-leucine zwitterion + 2-oxoglutarate | intracellular | 2.6.1.42, 2.6.1.6, 2.6.1.67 | LBA1341 | -
L-Valine:NAD+ oxidoreductase(deaminating) | H(+) + NADH(2-) + NH4(+) + 3-methyl-2-oxobutanoate <=> L-valine zwitterion + H2O + NAD(+) | intracellular | 1.4.1.23, 1.4.1.9 | LBA1341 | -